Reactions with no subsystem in Streptococcus mitis SK616
Subsystem of AGORA2 Streptococcus mitis SK616, a genome-scale metabolic model of Streptococcus mitis SK616, version 2.01. It holds 12 reactions and 11 genes.

1. ATP synthase (four protons for one ATP), EC 3.6.3.14
   ADP [cytosol] + 4 proton [extracellular space] + hydrogenphosphate [cytosol] => ATP [cytosol] + Water [cytosol] + 3 proton [cytosol]
   Genes: HMPREF1045_RS06840 and HMPREF1045_RS06860 and unknown gene and HMPREF1045_RS06855 and unknown genes and HMPREF1045_RS06845 and unknown gene and HMPREF1045_RS06850

2. Fe2 NAD oxidoreductase
   2 Fe2+ + proton + Nicotinamide adenine dinucleotide <=> 2 Fe3+ + Nicotinamide adenine dinucleotide - reduced  (cytosol)
   Genes: HMPREF1045_RS11845

3. bio1
   0.0079397 10-Formyltetrahydrofolate + 0.0079397 2-Demethylmenaquinone 8 + 0.0079397 5-Methyltetrahydrofolate + 0.0079397 acyl carrier protein + 0.0018061 Peptidoglycan polymer (n subunits) + 0.0079397 Adenosylcobalamin + 0.0018061 Anteisoheptadecanoyllipoteichoic acid (n=24), linked, unsubstituted + 0.0018061 Anteisoheptadecanoyllipoteichoic acid (n=24), linked, N-acetyl-D-glucosamine + 0.0018061 Anteisoheptadecanoyllipoteichoic acid (n=24), linked, D-alanine substituted + 0.0018061 Anteisoheptadecanoyllipoteichoic acid (n=24), linked, glucose substituted + 0.26756 L-alanine + 0.0079397 S-Adenosyl-L-methionine + 0.1934 L-arginine + 0.14833 L-asparagine + 0.14833 L-aspartate + 41.2914 ATP + 0.0079397 calcium(2+) + 0.0079397 Chloride + 0.0085871 cardiolipin (tetraoctadecanoyl, n-C18:0) + 0.0085871 cardiolipin (14-methyl-hexadecanoyl, anteiso-C17) + 0.0085871 cardiolipin (15-methyl-hexadecanoyl, iso-C17) + 0.0079397 Coenzyme A + 0.0079397 Co2+ + 0.026124 CTP + 0.0079397 Cu2+ + 0.056954 L-cysteine + 0.016179 dATP + 0.010697 dCTP + 0.010697 dGTP + DNA replication + 0.016179 dTTP + 0.0079397 Flavin adenine dinucleotide oxidized + 0.0079397 Fe2+ + 0.0079397 Fe3+ + 0.261 L-glutamine + 0.261 L-glutamate + 0.40933 Glycine + 0.0018061 glycerol teichoic acid (n=45), linked, unsubstituted + 0.0018061 glycerol teichoic acid (n=45), linked, D-ala substituted + 0.0018061 glycerol teichoic acid (n=45), linked, glucose substituted + 0.0079397 Reduced glutathione + 0.042403 GTP + 41.257 proton + 0.081948 L-histidine + 0.0018061 Isoheptadecanoyllipoteichoic acid (n=24), linked, unsubstituted + 0.0018061 Isoheptadecanoyllipoteichoic acid (n=24), linked, N-acetyl-D-glucosamine + 0.0018061 Isoheptadecanoyllipoteichoic acid (n=24), linked, D-alanine substituted + 0.0018061 Isoheptadecanoyllipoteichoic acid (n=24), linked, glucose substituted + 0.27043 L-isoleucine + 0.0079397 potassium + 0.34746 L-leucine + 0.3237 L-lysine + 0.1135 L-methionine + 0.0079397 magnesium + 0.0079397 Mn2+ + 0.0079397 Menaquinone 8 + 0.0079397 Nicotinamide adenine dinucleotide + 0.0079397 Nicotinamide adenine dinucleotide phosphate + 0.0085871 phosphatidylethanolamine (dioctadecanoyl, n-C18:0) + 0.0085871 Phosphatidylethanolamine (14-methyl-hexadecanoyl, anteiso-C17) + 0.0085871 Phosphatidylethanolamine (15-methyl-hexadecanoyl, iso-C17) + 0.0085871 Phosphatidylglycerol (dioctadecanoyl, n-C18:0) + 0.0085871 Phosphatidylglycerol (14-methyl-hexadecanoyl, anteiso-C17) + 0.0085871 Phosphatidylglycerol (15-methyl-hexadecanoyl, iso-C17) + 0.17619 L-phenylalanine + 0.0079397 Protoheme + 0.16103 L-proline + Protein biosynthesis + 0.0079397 Putrescine + 0.0079397 Pyridoxal 5-phosphate + 0.0079397 Ubiquinone-8 + 0.0079397 Riboflavin + RNA transcription + 0.21675 L-serine + 0.0079397 Siroheme + 0.0079397 sulfate + 0.0079397 Spermidine + 0.0018061 Stearoyllipoteichoic acid (n=24), linked, unsubstituted + 0.0018061 Stearoyllipoteichoic acid (n=24), linked, N-acetyl-D-glucosamine + 0.0018061 Stearoyllipoteichoic acid (n=24), linked, D-alanine substituted + 0.0018061 Stearoyllipoteichoic acid (n=24), linked, glucose substituted + 0.0018061 minor teichoic acid (acetylgalactosamine glucose phosphate, n=30) + 0.0079397 5,6,7,8-Tetrahydrofolate + 0.0079397 Thiamine diphosphate + 0.18684 L-threonine + 0.054496 L-tryptophan + 0.11104 L-tyrosine + 0.0018061 Undecaprenyl diphosphate + 0.028225 UTP + 0.30772 L-valine + 0.0079397 Zinc => 0.0072242 Peptidoglycan polymer (n-1 subunits) + 41.257 ADP + 0.0079397 apoprotein + Produced biomass + 0.0079397 Cobinamide + 0.0079397 5,6-Dimethylbenzimidazole + 45.354 Water + 41.2491 hydrogenphosphate + 0.1849 Diphosphate  (cytosol)

4. flavin reductase (NAD), EC 1.5.1.36, 1.5.1.41
   proton + Nicotinamide adenine dinucleotide - reduced + Riboflavin => Nicotinamide adenine dinucleotide + Reduced riboflavin  (cytosol)
   Genes: HMPREF1045_RS03015

5. ferredoxin oxidoreductase, EC 1.18.1.2
   Reduced ferredoxin + Nicotinamide adenine dinucleotide phosphate <=> Oxidized ferredoxin + proton + Nicotinamide adenine dinucleotide phosphate - reduced  (cytosol)
   Genes: WP_000081013.1

6. NADH dehydrogenase (menaquinone-8 & 0 protons), EC 1.6.5.3
   proton + Menaquinone 8 + Nicotinamide adenine dinucleotide - reduced => Menaquinol 8 + Nicotinamide adenine dinucleotide  (cytosol)
   Genes: WP_000259254.1

7. NADH dehydrogenase (ubiquinone-8 ), EC 1.6.5.3
   proton + Nicotinamide adenine dinucleotide - reduced + Ubiquinone-8 => Nicotinamide adenine dinucleotide + Ubiquinol-8  (cytosol)
   Genes: WP_000259254.1

8. NADH dehydrogenase (ubiquinone-8 & 3.5 protons), EC 1.6.5.3
   4.5 proton [cytosol] + Nicotinamide adenine dinucleotide - reduced [cytosol] + Ubiquinone-8 [cytosol] => 3.5 proton [extracellular space] + Nicotinamide adenine dinucleotide [cytosol] + Ubiquinol-8 [cytosol]
   Genes: WP_000036799.1

9. NADH dehydrogenase (menaquinone-8 & 2 protons), EC 1.6.5.3
   3 proton [cytosol] + Menaquinone 8 [cytosol] + Nicotinamide adenine dinucleotide - reduced [cytosol] => 2 proton [extracellular space] + Menaquinol 8 [cytosol] + Nicotinamide adenine dinucleotide [cytosol]
   Genes: WP_000036799.1

10. NADH dehydrogenase (demethylmenaquinone-8 & 2.8 protons), EC 1.6.5.3
   2-Demethylmenaquinone 8 [cytosol] + 3.8 proton [cytosol] + Nicotinamide adenine dinucleotide - reduced [cytosol] => 2-Demethylmenaquinol 8 [cytosol] + 2.8 proton [extracellular space] + Nicotinamide adenine dinucleotide [cytosol]
   Genes: WP_000036799.1

11. NADH dehydrogenase (demethylmenaquinone-8 & 0 protons), EC 1.6.5.3
   2-Demethylmenaquinone 8 + proton + Nicotinamide adenine dinucleotide - reduced => 2-Demethylmenaquinol 8 + Nicotinamide adenine dinucleotide  (cytosol)
   Genes: WP_000259254.1

12. sn-glycerol 3-phosphate:quinone oxidoreductase
   Glycerol 3-phosphate + Chinone <=> Dihydroxyacetone phosphate + Hydroquinone  (cytosol)
   Genes: WP_000745046.1

Genes: HMPREF1045_RS06840, HMPREF1045_RS06860, HMPREF1045_RS06855, HMPREF1045_RS06845, HMPREF1045_RS06850, HMPREF1045_RS11845, HMPREF1045_RS03015, WP_000081013.1, WP_000259254.1, WP_000036799.1, WP_000745046.1